Mannose Metabolism in Geobacillus kaustophilus HTA426
Subsystem of Geobacillus kaustophilus HTA426 SEED model (ModelSEED/ProjectNotebooks), a genome-scale metabolic model of Geobacillus kaustophilus HTA426. It holds 4 reactions and 6 genes.

reaction | equation | compartment | EC | gene rule | PMID
D-Mannose-6-phosphate ketol-isomerase | D-mannose-6-phosphate <-> D-fructose-6-phosphate | cytosol | 5.3.1.8 | peg.3506 | -
D-Mannose 6-phosphate 1,6-phosphomutase | D-mannose-6-phosphate <-> D-Mannose1-phosphate | cytosol | 5.4.2.8 | (peg.1810) or (peg.1813) or (peg.2241) or (peg.3339) | -
GDP:D-mannose-1-phosphate guanylyltransferase | GDP + D-Mannose1-phosphate <-> Phosphate + H+ + GDP-mannose | cytosol | 2.7.7.22 | peg.3346 | -
GTP:alpha-D-mannose-1-phosphate guanylyltransferase | GTP + D-Mannose1-phosphate <-> PPi + GDP-mannose | cytosol | 2.7.7.13 | peg.1810 | -